One subsystem of Lactobacillus plantarum subsp. plantarum strain SRCM100434 (Tjmoutinho/Lactobacillus), a genome-scale metabolic model of Lactiplantibacillus plantarum subsp. plantarum: 16 reactions and 23 genes.
The model file names no subsystems; reactions are grouped by the subsystem or pathway that their identifiers have in BiGG, VMH, KEGG or MetaCyc, so a group may be only a fragment of its pathway.

1. UDPglucose 4-epimerase, EC 5.1.3.2
   UDP-glucose <=> UDP-galactose  (cytosol)
   Genes: 337330_._19_._peg_._1218 or 337330_._19_._peg_._163 or 337330_._19_._peg_._2058 or 337330_._19_._peg_._2483

2. UDP-D-galactopyranose furanomutase, EC 5.4.99.9
   UDP-galactose <=> UDP-D-galacto-1,4-furanose  (cytosol)
   Genes: 337330_._19_._peg_._2023 or 337330_._19_._peg_._2074

3. UTP:alpha-D-galactose-1-phosphate uridylyltransferase, EC 2.7.7.10
   UTP + D-Galactose 1-phosphate <=> PPi + UDP-galactose  (cytosol)
   Genes: 337330_._19_._peg_._1527 or 337330_._19_._peg_._164

4. D-Galactose 6-phosphate ketol-isomerase, EC 5.3.1.26
   6-Phospho-D-galactose <=> D-Tagatose 6-phosphate  (cytosol)
   Genes: 337330_._19_._peg_._104

5. UTP:D-Tagatose 6-phosphate 1-phosphotransferase, EC 2.7.1.11
   UTP + D-Tagatose 6-phosphate <=> UDP + H+ + D-Tagatose 1,6-biphosphate  (cytosol)
   Genes: 337330_._19_._peg_._1935 or 337330_._19_._peg_._2216

6. CTP:D-Tagatose 6-phosphate 1-phosphotransferase, EC 2.7.1.11
   CTP + D-Tagatose 6-phosphate <=> H+ + CDP + D-Tagatose 1,6-biphosphate  (cytosol)
   Genes: 337330_._19_._peg_._1935 or 337330_._19_._peg_._2216

7. ATP:D-tagatose-6-phosphate 1-phosphotransferase, EC 2.7.1.11, 2.7.1.144, 2.7.1.56
   ATP + D-Tagatose 6-phosphate <=> ADP + H+ + D-Tagatose 1,6-biphosphate  (cytosol)
   Genes: 337330_._19_._peg_._1227 or 337330_._19_._peg_._1448 or (337330_._19_._peg_._1935 or 337330_._19_._peg_._2216) or 337330_._19_._peg_._162

8. ITP:D-Tagatose 6-phosphate 1-phosphotransferase, EC 2.7.1.11
   ITP + D-Tagatose 6-phosphate <=> H+ + IDP + D-Tagatose 1,6-biphosphate  (cytosol)
   Genes: 337330_._19_._peg_._1935 or 337330_._19_._peg_._2216

9. Galactitol-1-phosphate:NAD oxidoreductase, EC 1.1.1.-, 1.1.1.251
   NAD + Galactitol 1-phosphate <=> NADH + H+ + D-Tagatose 6-phosphate  (cytosol)
   Genes: 337330_._19_._peg_._112 or 337330_._19_._peg_._112

10. a-galactosidase (stachyose), EC 3.2.1.22
   H2O + Stachyose => Galactose + Melitose  (cytosol)
   Genes: 337330_._19_._peg_._159 or 337330_._19_._peg_._2896

11. melibiose galactohydrolase, EC 3.2.1.22
   H2O + Melibiose <=> D-Glucose + Galactose  (cytosol)
   Genes: 337330_._19_._peg_._159 or 337330_._19_._peg_._2896

12. ATP:D-galactose 1-phosphotransferase, EC 2.7.1.6
   ATP + Galactose <=> ADP + H+ + D-Galactose 1-phosphate  (cytosol)
   Genes: 337330_._19_._peg_._162

13. Raffinose galactohydrolase, EC 3.2.1.22
   H2O + Melitose => Sucrose + Galactose  (cytosol)
   Genes: 337330_._19_._peg_._159 or 337330_._19_._peg_._2896

14. sucrose glucohydrolase, EC 3.2.1.10, 3.2.1.20, 3.2.1.48
   H2O + Sucrose => D-Glucose + D-Fructose  (cytosol)
   Genes: (337330_._19_._peg_._2889 or 337330_._19_._peg_._2892 or 337330_._19_._peg_._2907 or 337330_._19_._peg_._55) or 337330_._19_._peg_._52

15. 2-dehydro-3-deoxy-D-galactonate-6-phosphate D-glyceraldehyde-3-phosphate-lyase (pyruvate-forming), EC 4.1.2.21, 4.1.2.55
   2-Dehydro-3-deoxy-D-galactonate 6-phosphate <=> Pyruvate + Glyceraldehyde3-phosphate  (cytosol)
   Genes: 337330_._19_._peg_._292

16. rxn03838, EC 3.2.1.22
   H2O + Manninotriose => Galactose + Melibiose  (cytosol)
   Genes: 337330_._19_._peg_._159 or 337330_._19_._peg_._2896

Genes: 337330_._19_._peg_._1935, 337330_._19_._peg_._2216, 337330_._19_._peg_._1227, 337330_._19_._peg_._1448, 337330_._19_._peg_._162, 337330_._19_._peg_._1218, 337330_._19_._peg_._163, 337330_._19_._peg_._2058, 337330_._19_._peg_._2483, 337330_._19_._peg_._2889, 337330_._19_._peg_._2892, 337330_._19_._peg_._2907, 337330_._19_._peg_._55, 337330_._19_._peg_._52, 337330_._19_._peg_._2023, 337330_._19_._peg_._2074, 337330_._19_._peg_._104, 337330_._19_._peg_._159, 337330_._19_._peg_._2896, 337330_._19_._peg_._112, 337330_._19_._peg_._1527, 337330_._19_._peg_._164, 337330_._19_._peg_._292

Subsystem: Galactose metabolism